AGORA2 Salmonella enterica subsp enterica serovar Enteritidis str 607308 16: Lipopolysaccharide biosynthesis
Organism: Salmonella enterica subsp enterica serovar Enteritidis str 607308 16
30 reactions and 23 genes.

- D-Arabinose 5-phosphate + Water + Phosphoenolpyruvate ⇌ 3-Deoxy-D-manno-octulosonate 8-phosphate + hydrogenphosphate in the cytosol. 3-deoxy-D-manno-octulosonic-acid 8-phosphate synthease, reversible (EC 2.5.1.55), encoded by SEEE0816_RS44185.
- Water + 3-Deoxy-D-manno-octulosonate 8-phosphate → 3-Deoxy-D-manno-2-octulosonate + hydrogenphosphate in the cytosol. 3-deoxy-manno-octulosonate-8-phosphatase (EC 3.1.3.45), encoded by SEEE0816_RS24725.
- CTP + 3-Deoxy-D-manno-2-octulosonate → CMP-3-deoxy-D-manno-octulosonate + Diphosphate in the cytosol. 3-deoxy-manno-octulosonate cytidylyltransferase (EC 2.7.7.38), encoded by SEEE0816_RS45965.
- CMP-3-deoxy-D-manno-octulosonate + KDO-lipid IV(A) ⇌ CMP + proton + KDO(2)-lipid IV(A) in the cytosol. 3-deoxy-D-manno-octulosonic acid transferase (EC 2.4.99.13), no gene assigned.
- Dodecanoyl-ACP (n-C12:0ACP) + KDO(2)-lipid IV(A) → acyl carrier protein + KDO(2)-lipid IV(A) with laurate in the cytosol. Endotoxin Synthesis (lauroyl transferase) (EC 2.3.1.-), encoded by SEEE0816_RS37120 or SEEE0816_RS30260.
- KDO(2)-lipid IV(A) with laurate + Myristoyl-ACP (n-C14:0ACP) → acyl carrier protein + KDO(2)-lipid (A) in the cytosol. Endotoxin Synthesis (myristoyl transferase) (EC 2.3.1.-), no gene assigned.
- ADP-L-glycero-D-manno-heptose + KDO(2)-lipid (A) → ADP + proton + heptosyl-kdo2-lipidA in the cytosol. heptosyltransferase I (LPS core synthesis) (EC 2.4.1.-), encoded by SEEE0816_RS29405.
- ADP-L-glycero-D-manno-heptose + heptosyl-kdo2-lipidA → ADP + proton + heptosyl-heptosyl-kdo2-lipidA in the cytosol. heptosyltransferase II (LPS core synthesis) (EC 2.4.1.-), encoded by SEEE0816_RS29410.
- ATP + heptosyl-heptosyl-kdo2-lipidA → ADP + proton + phospho-heptosyl-heptosyl-kdo2-lipidA in the cytosol. LPS heptose kinase I (LPS core synthesis) (EC 2.7.1.166), encoded by SEEE0816_RS29360.
- ADP-L-glycero-D-manno-heptose + phospho-heptosyl-heptosyl-kdo2-lipidA → ADP + proton + heptosyl-phospho-heptosyl-heptosyl-kdo2-lipidA in the cytosol. heptosyltransferase III (LPS core synthesis) (EC 2.4.1.-), encoded by SEEE0816_RS29350.
- ATP + heptosyl-phospho-heptosyl-heptosyl-kdo2-lipidA → ADP + proton + phospho-heptosyl-phospho-heptosyl-heptosyl-kdo2-lipidA in the cytosol. LPS heptose kinase II (LPS core synthesis) (EC 2.7.1.167), encoded by SEEE0816_RS29385.
- CMP-3-deoxy-D-manno-octulosonate + phospho-heptosyl-phospho-heptosyl-heptosyl-kdo2-lipidA → CMP + proton + kdo-phospho-heptosyl-phospho-heptosyl-heptosyl-kdo2-lipidA in the cytosol. 3-deoxy-D-manno-octulosonic acid transferase III (LPS core biosynthesis) (EC 2.4.99.12), encoded by SEEE0816_RS29390.
- dTDP-L-rhamnose + kdo-phospho-heptosyl-phospho-heptosyl-heptosyl-kdo2-lipidA → dTDP + proton + inner core oligosaccharide lipid A (E coli) in the cytosol. rhamnosyltransferase I (LPS core biosynthesis) (EC 2.4.1.-), no gene assigned.
- inner core oligosaccharide lipid A (E coli) + UDPglucose → glucosyl-inner core oligosaccharide lipid A + proton + UDP in the cytosol. glucosyltransferase I (LPS core synthesis) (EC 2.4.1.-), encoded by SEEE0816_RS29355.
- glucosyl-inner core oligosaccharide lipid A + UDPglucose → galactosyl-glucosyl-inner core oligosaccharide lipid A + proton + UDP in the cytosol. galactosyltransferase I (LPS core synthesis) (EC 2.4.1.-), encoded by SEEE0816_RS29370.
- galactosyl-glucosyl-inner core oligosaccharide lipid A + UDPglucose → glucosyl-galactosyl-glucosyl-inner core oligosaccharide lipid A + proton + UDP in the cytosol. glucosyltransferase II (LPS core synthesis) (EC 2.4.1.-), encoded by SEEE0816_RS48890.
- glucosyl-galactosyl-glucosyl-inner core oligosaccharide lipid A + UDPglucose → glucosyl-glucosyl-galactosyl-glucosyl-inner core oligosaccharide lipid A + proton + UDP in the cytosol. glucosyltransferase III (LPS core synthesis) (EC 2.4.1.-), no gene assigned.
- ADP-L-glycero-D-manno-heptose + glucosyl-glucosyl-galactosyl-glucosyl-inner core oligosaccharide lipid A → ADP + core oligosaccharide lipid A + proton in the cytosol. heptosyltransferase IV (LPS core synthesis) (EC 2.4.1.56), encoded by SEEE0816_RS29395.
- CMP-3-deoxy-D-manno-octulosonate + 2,3,23-Tetrakis(beta-hydroxymyristoyl)-D-glucosaminyl-1,6-beta-D-glucosamine 1,4-bisphosphate → CMP + proton + KDO-lipid IV(A) in the cytosol. 3-deoxy-D-manno-octulosonic acid transferase (EC 2.4.99.12), no gene assigned.
- Sedoheptulose 7-phosphate ⇌ D-Glycero-D-manno-heptose 7-phosphate in the cytosol. sedoheptulose 7-phosphate isomerase (reversible) (EC 5.3.1.-), no gene assigned.
- ATP + D-Glycero-D-manno-heptose 7-phosphate → ADP + D-Glycero-D-manno-heptose 1,7-bisphosphate + proton in the cytosol. D-glycero-D-manno-heptose 7-phosphate kinase (EC 2.7.1.167, 2.7.7.70), no gene assigned.
- D-Glycero-D-manno-heptose 1,7-bisphosphate + Water → D-Glycero-D-manno-heptose 1-phosphate + hydrogenphosphate in the cytosol. D-glycero-D-manno-heptose 1,7-bisphosphate phosphatase (EC 3.1.3.82, 3.1.3.83), encoded by SEEE0816_RS31125.
- ATP + D-Glycero-D-manno-heptose 1-phosphate + proton → ADP-D-glycero-D-manno-heptose + Diphosphate in the cytosol. D-glycero-D-manno-hepose 1-phosphate adenyltransferase (EC 2.7.1.167, 2.7.7.70), no gene assigned.
- ADP-D-glycero-D-manno-heptose → ADP-L-glycero-D-manno-heptose in the cytosol. ADP-D-glycero-D-manno-heptose epimerase (EC 5.1.3.20), encoded by SEEE0816_RS29415.
- dTDP-4-dehydro-6-deoxy-L-mannose(2-) + proton + Nicotinamide adenine dinucleotide phosphate - reduced ⇌ dTDP-L-rhamnose + Nicotinamide adenine dinucleotide phosphate in the cytosol. dTDP-4-dehydrorhamnose reductase, reversible (EC 1.1.1.133), encoded by SEEE0816_RS33985.
- Water + UDP-3-O-(3-hydroxytetradecanoyl)-N-acetylglucosamine → Acetate + UDP-3-O-(3-hydroxytetradecanoyl)-D-glucosamine in the cytosol. UDP-3-O-acetylglucosamine deacetylase (EC 3.5.1.108), encoded by SEEE0816_RS31710.
- (R)-3-Hydroxytetradecanoyl-[acyl-carrier protein] + UDP-3-O-(3-hydroxytetradecanoyl)-D-glucosamine → acyl carrier protein + proton + UDP-2,3-bis(3-hydroxytetradecanoyl)glucosamine in the cytosol. UDP-3-O-(3-hydroxymyristoyl)glucosamine acyltransferase (EC 2.3.1.191), encoded by SEEE0816_RS31230.
- 2,3-Bis(3-hydroxytetradecanoyl)-beta-D-glucosaminyl 1-phosphate + UDP-2,3-bis(3-hydroxytetradecanoyl)glucosamine → proton + Lipid A Disaccharide + UDP in the cytosol. Lipid A disaccaride synthase (EC 2.4.1.182), encoded by SEEE0816_RS31215.
- ATP + Lipid A Disaccharide → ADP + proton + 2,3,23-Tetrakis(beta-hydroxymyristoyl)-D-glucosaminyl-1,6-beta-D-glucosamine 1,4-bisphosphate in the cytosol. Tetraacyldisaccharide 4kinase (EC 2.7.1.130), encoded by SEEE0816_RS45980.
- Water + UDP-2,3-bis(3-hydroxytetradecanoyl)glucosamine → 2 proton + 2,3-Bis(3-hydroxytetradecanoyl)-beta-D-glucosaminyl 1-phosphate + UMP in the cytosol. UDP-sugar hydrolase (EC 3.6.1.45), encoded by SEEE0816_RS35355.

Genes: SEEE0816_RS29415, SEEE0816_RS37120, SEEE0816_RS30260, SEEE0816_RS29370, SEEE0816_RS29355, SEEE0816_RS48890, SEEE0816_RS31125, SEEE0816_RS29360, SEEE0816_RS29385, SEEE0816_RS29405, SEEE0816_RS29410, SEEE0816_RS29350, SEEE0816_RS29395, SEEE0816_RS45965, SEEE0816_RS24725, SEEE0816_RS44185, SEEE0816_RS31215, SEEE0816_RS29390, SEEE0816_RS33985, SEEE0816_RS45980, SEEE0816_RS31230, SEEE0816_RS31710, SEEE0816_RS35355